Bile acid metabolism in Lactobacillus vaginalis ATCC 49540
Subsystem of AGORA 1.03 Lactobacillus vaginalis ATCC 49540, a genome-scale metabolic model of Lactobacillus vaginalis ATCC 49540. It holds 4 reactions and 1 gene.

- glycochenodeoxycholate + H2O → chenodeoxycholate + Glycine + H+ in the extracellular space. Glycochenodeoxycholate hydrolysis by bile salt hydrolase (EC 3.5.1.24), encoded by 525366.3.peg.934.
- glycocholate + H2O → Cholate + Glycine + H+ in the extracellular space. Glycocholate hydrolysis by bile salt hydrolase (EC 3.5.1.24), encoded by 525366.3.peg.934.
- H2O + taurochenodeoxycholate → chenodeoxycholate + H+ + Taurine in the extracellular space. Taurochenodeoxycholate hydrolysis by bile salt hydrolase (EC 3.5.1.24, EC 3.5.1.74), encoded by 525366.3.peg.934.
- H2O + taurocholate → Cholate + H+ + Taurine in the extracellular space. Taurocholate hydrolysis by bile salt hydrolase (EC 3.5.1.24), encoded by 525366.3.peg.934.